One subsystem of Path2Models BMID000000141914, a genome-scale metabolic model of Brucella melitensis biotype 2 (strain ATCC 23457): 30 reactions and 42 genes.
The model assigns no subsystems; reactions are grouped by the KEGG pathway of their KEGG reaction, so a group may be only a fragment of its pathway. Arrows are two-way because the pipeline did not curate directions.

- D-fructofuranose 1,6-bisphosphate(4-) <-> D-glyceraldehyde 3-phosphate + glycerone phosphate in the intracellular. D-fructose-1,6-bisphosphate D-glyceraldehyde-3-phosphate-lyase (glycerone-phosphate-forming) (EC 4.1.2.13), encoded by BMEA_B0850 or MetaCyc_GJOX_2326_MONOMER or MetaCyc_GJOX_3011_MONOMER.
- pyruvate + D-glyceraldehyde 3-phosphate <-> 2-dehydro-3-deoxy-6-phosphonato-D-gluconate(3-) in the intracellular. 2-dehydro-3-deoxy-D-gluconate-6-phosphate D-glyceraldehyde-3-phosphate-lyase (EC 4.1.2.-, 4.1.2.14), encoded by BMEA_B0088.
- H(+) + 2-dehydro-3-deoxy-6-phosphonato-D-gluconate(3-) + ADP <-> ATP + 2-dehydro-3-deoxy-D-gluconate in the intracellular. ATP:2-dehydro-3-deoxy-D-gluconate 6-phosphotransferase (EC 2.7.1.45), encoded by BMEA_A0896 or MetaCyc_GJOX_868_MONOMER.
- H2O + 2-dehydro-3-deoxy-6-phosphonato-D-gluconate(3-) <-> 6-phosphonatooxy-D-gluconate in the intracellular. 6-Phospho-D-gluconate hydro-lyase(2-dehydro-3-deoxy-6-phospho-D-gluconate-forming) (EC 4.2.1.12), encoded by BMEA_B0758 or MetaCyc_GJOX_2919_MONOMER.
- CO(2) + D-ribulose 5-phosphate(2-) + NADPH <-> 6-phosphonatooxy-D-gluconate + NADP(+) in the intracellular. 6-phospho-D-gluconate:NADP+ 2-oxidoreductase (decarboxylating) (EC 1.1.1.-, 1.1.1.44), encoded by BMEA_B0114 or MetaCyc_GJOX_2296_MONOMER or MetaCyc_GJOX_961_MONOMER.
- H2O + 6-O-phosphono-D-glucono-1,5-lactone <-> H(+) + 6-phosphonatooxy-D-gluconate in the intracellular. 6-Phospho-D-glucono-1,5-lactone lactonohydrolase (EC 3.1.1.31), encoded by BMEA_B0757 or MetaCyc_GJOX_2918_MONOMER.
- H(+) + 6-O-phosphono-D-glucono-1,5-lactone + NADPH <-> NADP(+) + beta-D-glucose 6-phosphate(2-) in the intracellular. D-glucose-6-phosphate:NADP+ 1-oxidoreductase (EC 1.1.1.49), encoded by BMEA_B0756 or MetaCyc_GJOX_2917_MONOMER.
- alpha-D-glucose 6-phosphate(2-) <-> beta-D-glucose 6-phosphate(2-) in the intracellular. alpha-D-Glucose 6-phosphate ketol-isomerase (EC 5.1.3.15, 5.3.1.9), encoded by BMEA_A0320.
- H(+) + D-glucono-1,5-lactone + NADPH <-> beta-D-glucose + NADP(+) in the intracellular. beta-D-Glucose:NADP+ 1-oxoreductase (EC 1.1.1.119, 1.1.1.47), encoded by MetaCyc_GJOX_3123_MONOMER or MetaCyc_GJOX_2044_MONOMER.
- beta-D-glucose + dioxygen <-> hydrogen peroxide + D-glucono-1,5-lactone in the intracellular. beta-D-Glucose:oxygen 1-oxidoreductase (EC 1.1.3.4, 1.1.3.5), encoded by MetaCyc_GJOX_340_MONOMER.
- H2O + D-glucono-1,5-lactone <-> H(+) + D-gluconate in the intracellular. D-Glucono-1,5-lactone lactonohydrolase (EC 3.1.1.17), no gene assigned.
- H(+) + 2-dehydro-D-gluconate + NADPH <-> D-gluconate + NADP(+) in the intracellular. D-gluconate:NADP+ 2-oxidoreductase (EC 1.1.1.215), encoded by MetaCyc_GJOX_2178_MONOMER.
- sedoheptulose 7-phosphate(2-) + D-glyceraldehyde 3-phosphate <-> D-xylulose 5-phosphate(2-) + D-ribose 5-phosphate in the intracellular. Sedoheptulose-7-phosphate:D-glyceraldehyde-3-phosphate glycolaldehyde transferase (EC 2.2.1.1), encoded by BMEA_A1780 or MetaCyc_GJOX_1735_MONOMER.
- H(+) + AMP + 5-phosphoribosyl diphosphate <-> ATP + D-ribose 5-phosphate in the intracellular. ATP:D-ribose-5-phosphate diphosphotransferase (EC 2.7.6.1), encoded by BMEA_A1587.
- H(+) + ADP + D-ribose 5-phosphate <-> ATP + beta-D-ribose in the intracellular. ATP:D-ribose 5-phosphotransferase (EC 2.7.1.15), encoded by BMEA_B0007.
- D-ribulose 5-phosphate(2-) <-> D-ribose 5-phosphate in the intracellular. D-ribose-5-phosphate aldose-ketose-isomerase (EC 5.3.1.20, 5.3.1.6), encoded by BMEA_A1051 or BMEA_B0849 or MetaCyc_GJOX_3010_MONOMER.
- alpha-D-ribose 1-phosphate(2-) <-> D-ribose 5-phosphate in the intracellular. D-Ribose 1,5-phosphomutase (EC 5.4.2.2, 5.4.2.7), encoded by BMEA_A0059.
- D-xylulose 5-phosphate(2-) <-> D-ribulose 5-phosphate(2-) in the intracellular. D-Ribulose-5-phosphate 3-epimerase (EC 5.1.3.1), encoded by BMEA_A0888 or MetaCyc_GJOX_860_MONOMER.
- D-xylulose 5-phosphate(2-) + D-erythrose 4-phosphate(2-) <-> D-glyceraldehyde 3-phosphate + beta-D-fructofuranose 6-phosphate(2-) in the intracellular. D-Fructose 6-phosphate:D-glyceraldehyde-3-phosphate glycolaldehyde transferase (EC 2.2.1.1), encoded by BMEA_A1780 or MetaCyc_GJOX_1735_MONOMER.
- D-erythrose 4-phosphate(2-) + beta-D-fructofuranose 6-phosphate(2-) <-> sedoheptulose 7-phosphate(2-) + D-glyceraldehyde 3-phosphate in the intracellular. sedoheptulose-7-phosphate:D-glyceraldehyde-3-phosphate glyceronetransferase (EC 2.2.1.2), encoded by BMEA_A1855 or MetaCyc_GJOX_1804_MONOMER.
- H2O + acetyl phosphate(2-) + D-glyceraldehyde 3-phosphate <-> D-xylulose 5-phosphate(2-) + phosphate in the intracellular. D-Xylulose 5-phosphate D-glyceraldehyde-3-phosphate-lyase (adding phosphate; acetyl-phosphate-forming) (EC 4.1.2.22, 4.1.2.9), encoded by BMEA_B0366 or MetaCyc_GJOX_2542_MONOMER.
- D-glyceraldehyde 3-phosphate + acetaldehyde <-> 2-deoxy-D-ribofuranose 5-phosphate(2-) in the intracellular. 2-deoxy-D-ribose-5-phosphate acetaldehyde-lyase (D-glyceraldehyde-3-phosphate-forming) (EC 4.1.2.4), encoded by MetaCyc_GJOX_3208_MONOMER.
- H(+) + 2-deoxy-D-ribofuranose 5-phosphate(2-) + ADP <-> ATP + Deoxyribose in the intracellular. R02750 (EC 2.7.1.15), encoded by BMEA_B0007.
- 2-deoxy-alpha-D-ribose 1-phosphate(2-) <-> 2-deoxy-D-ribofuranose 5-phosphate(2-) in the intracellular. 2-deoxy-D-ribose 1-phosphate 1,5-phosphomutase (EC 5.4.2.7), no gene assigned.
- H2O + D-fructofuranose 1,6-bisphosphate(4-) <-> beta-D-fructofuranose 6-phosphate(2-) + phosphate in the intracellular. D-Fructose-1,6-bisphosphate 1-phosphohydrolase (EC 3.1.3.11), encoded by BMEA_A1319 or BMEA_B0851 or MetaCyc_GJOX_3012_MONOMER or MetaCyc_GJOX_1282_MONOMER.
- beta-D-fructofuranose 6-phosphate(2-) <-> alpha-D-glucose 6-phosphate(2-) in the intracellular. alpha-D-Glucose 6-phosphate ketol-isomerase (EC 5.3.1.9), encoded by BMEA_A0320 or MetaCyc_GJOX_307_MONOMER.
- H(+) + D-fructofuranose 1,6-bisphosphate(4-) + ADP <-> ATP + beta-D-fructofuranose 6-phosphate(2-) in the intracellular. ATP:D-fructose-6-phosphate 1-phosphotransferase (EC 2.7.1.11), encoded by BMEA_A1319 or BMEA_B0851.
- H(+) + AMP + D-fructofuranose 1,6-bisphosphate(4-) <-> ADP + beta-D-fructofuranose 6-phosphate(2-) in the intracellular. ADP:D-fructose-6-phosphate 1-phosphotransferase (EC 2.7.1.146), encoded by BMEA_A1319 or BMEA_B0851.
- 5-phosphoribosyl diphosphate + ADP <-> ATP + alpha-D-ribose 1,5-bisphosphate in the intracellular. ATP:ribose-1,5-bisphosphate phosphotransferase (EC 2.7.4.23), encoded by BMEA_A1146.
- H(+) + 2-phospho-D-glycerate + ADP <-> D-glycerate + ATP in the intracellular. ATP:(R)-glycerate 2-phosphotransferase (EC 2.7.1.165, 2.7.1.31), encoded by MetaCyc_GJOX_375_MONOMER.

Subsystem: Pentose phosphate pathway